One subsystem of 521097.5 (emmamglass/PATHGENN), a genome-scale metabolic model of Capnocytophaga ochracea DSM 7271: 6 reactions and 7 genes.
The model file names no subsystems; reactions are grouped by the subsystem or pathway that their identifiers have in BiGG, VMH, KEGG or MetaCyc, so a group may be only a fragment of its pathway.
Identifiers like coc:Coch_1087 are KEGG genes, often of other species, which seem to stand in for this genome's matching genes.

1. Fructose-Bisphosphate Aldolase, Putative, EC 4.1.2.13
   Glycerone-phosphate + Glyceraldehyde3-phosphate <=> D-fructose-1,6-bisphosphate  (cytosol)
   Genes: coc:Coch_1087 or coc:Coch_0110

2. Phosphofructokinase, EC 2.7.1.11
   ATP + D-fructose-6-phosphate <=> ADP + H+ + D-fructose-1,6-bisphosphate  (cytosol)
   Genes: coc:Coch_1624

3. Fructose-1,6-Bisphosphatase, Putative / D-Fructose-1,6-Bisphosphate 1-Phosphohydrolase, Putative / Fbpase, Putative, EC 3.1.3.11
   H2O + D-fructose-1,6-bisphosphate <=> Phosphate + D-fructose-6-phosphate  (cytosol)
   Genes: coc:Coch_1040

4. 5,10-methylenetetrahydromethanopterin:glycine hydroxymethyltransferase, EC 2.1.2.-, 2.1.2.1
   H4MPT + L-Serine <=> H2O + Glycine + 5,10-Methylenetetrahydromethanopterin  (cytosol)
   Genes: coc:Coch_1617

5. 5,10-Methylenetetrahydromethanopterin:coenzyme-F420 oxidoreductase, EC 1.5.98.2, 1.5.99.11
   Reduced coenzyme F420 + 5,10-Methylenetetrahydromethanopterin <=> Coenzyme F420 + 5-Methyl-H4MPT + H+  (cytosol)
   Genes: halq:Hrr1229_013655

6. Coenzyme B:coenzyme M:methanophenazine oxidoreductase, EC 1.8.98.1
   CoM-S-S-CoB + Dihydromethanophenazine <=> HTP + Methanophenazine + CoM  (cytosol)
   Genes: coc:Coch_0507

Genes: coc:Coch_1087, coc:Coch_0110, halq:Hrr1229_013655, coc:Coch_1624, coc:Coch_1040, coc:Coch_1617, coc:Coch_0507

Subsystem: Methane metabolism